# Metabolic pathways - Oncorhynchus clarkii lewisi (westslope cutthroat trout) (part 13 of 13)
KEGG pathway ocla01100
Organism: Oncorhynchus clarkii lewisi (westslope cutthroat trout) (Eukaryotes > Animals > Fishes > other Teleostei)
Genes are placed on KEGG's reference pathway by orthology. The organism may not use every step.

Further reactions
1-Phosphatidyl-1D-myo-inositol 3,5-bisphosphate <=> 1-Phosphatidyl-1D-myo-inositol 3-phosphate. ATP + 1-Phosphatidyl-1D-myo-inositol 3-phosphate <=> ADP + 1-Phosphatidyl-1D-myo-inositol 3,5-bisphosphate (R05802, EC 2.7.1.150). Catalysed by 1-phosphatidylinositol-3-phosphate 5-kinase: 139380872, 139400387.
Sialyl-Tn antigen <=> Tn antigen. CMP-N-acetylneuraminate + Tn antigen <=> CMP + Sialyl-Tn antigen (R05911, EC 2.4.3.3). Catalysed by alpha-N-acetylgalactosaminide alpha-2,6-sialyltransferase (sialyltransferase 7A): 139375707, 139391923.
GT1aalpha <=> GD1a. CMP-N-acetylneuraminate + GD1a <=> CMP + GT1aalpha (R05945). Catalysed by N-acetylgalactosaminide alpha-2,6-sialyltransferase (sialyltransferase 7F): 139388513, st6galnac6 (139408427).
GQ1balpha <=> GT1b. CMP-N-acetylneuraminate + GT1b <=> CMP + GQ1balpha (R05951). Catalysed by N-acetylgalactosaminide alpha-2,6-sialyltransferase (sialyltransferase 7F): 139388513, st6galnac6.
GD1a <=> GM1b. CMP-N-acetylneuraminate + GM1b <=> CMP + GD1a (R05959, EC 2.4.3.7). Catalysed by N-acetylgalactosaminide alpha-2,6-sialyltransferase (sialyltransferase 7C): st6galnac3; N-acetylgalactosaminide alpha-2,6-sialyltransferase (sialyltransferase 7D): st6galnac4; N-acetylgalactosaminide alpha-2,6-sialyltransferase (sialyltransferase 7F): 139388513, st6galnac6.
Forssman antigen <=> Globoside. UDP-N-acetyl-D-galactosamine + Globoside <=> UDP + Forssman antigen (R05965, EC 2.4.1.88). Catalysed by globoside alpha-N-acetylgalactosaminyltransferase: 139364578, 139369735, 139378466, 139388224, 139417925, 139421073, 139422514.
Forssman antigen <=> Globoside. H2O + Forssman antigen <=> N-Acetyl-D-galactosamine + Globoside (R05966, EC 3.2.1.49). Catalysed by alpha-N-acetylgalactosaminidase: 139367320, 139405971, 139415614.
L-Allothreonine <=> Glycine. L-Allothreonine <=> Glycine + Acetaldehyde (R06171, EC 4.1.2.48). Catalysed by threonine aldolase: tha1.
20-HETE <=> Arachidonate. Arachidonate + [Reduced NADPH---hemoprotein reductase] + Oxygen <=> 20-HETE + [Oxidized NADPH---hemoprotein reductase] + H2O (R07041, EC 1.14.14.80). Catalysed by long-chain fatty acid omega-monooxygenase: 139419065, 139419071, cyp2u1 (139419105).
11H-14,15-EETA <=> 15(S)-HPETE. 15(S)-HPETE <=> 11H-14,15-EETA (R07043, EC 1.14.14.1). Catalysed by cytochrome P450 family 2 subfamily J: 139406775.
15(S)-HPETE <=> Arachidonate. Arachidonate + Oxygen <=> 15(S)-HPETE (R01593, EC 1.13.11.33). Catalysed by arachidonate 15-lipoxygenase (second type) / 8-lipoxygenase (S-type): 139419111, 139419112, 139419113, 139419326.
15(S)-HPETE <=> 15H-11,12-EETA (R07042, EC 1.14.14.1). Catalysed by cytochrome P450 family 2 subfamily J: 139406775.
15H-11,12-EETA <=> 11,12,15-THETA. 15H-11,12-EETA + H2O <=> 11,12,15-THETA (R07044, EC 1.14.14.1). Catalysed by cytochrome P450 family 2 subfamily J: 139406775.
11H-14,15-EETA <=> 11,14,15-THETA. 11H-14,15-EETA + H2O <=> 11,14,15-THETA (R07045, EC 1.14.14.1). Catalysed by cytochrome P450 family 2 subfamily J: 139406775.
19(S)-HETE <=> Arachidonate. Arachidonate + [Reduced NADPH---hemoprotein reductase] + Oxygen <=> 19(S)-HETE + [Oxidized NADPH---hemoprotein reductase] + H2O (R07046, EC 1.14.14.1, 1.14.14.80). Catalysed by cytochrome P450 family 2 subfamily J: 139406775; long-chain fatty acid omega-monooxygenase: 139419065, 139419071, cyp2u1.
9(10)-EpOME <=> Linoleate. Linoleate + Oxygen + NADPH + H+ <=> 9(10)-EpOME + NADP+ + H2O (R07055, EC 1.14.14.1). Catalysed by cytochrome P450 family 2 subfamily J: 139406775; cytochrome P450 family 3 subfamily A: 139368903, 139370097, 139370106, 139370107, 139370155, 139370157, 139405233, 139405235, 139405236, 139405237, 139405238, 139424251, 139424252, 139424253, 139424254.
12(13)-EpOME <=> Linoleate. Linoleate + Oxygen + NADPH + H+ <=> 12(13)-EpOME + NADP+ + H2O (R07056, EC 1.14.14.1). Catalysed by cytochrome P450 family 2 subfamily J: 139406775; cytochrome P450 family 3 subfamily A: 139368903, 139370097, 139370106, 139370107, 139370155, 139370157, 139405233, 139405235, 139405236, 139405237, 139405238, 139424251, 139424252, 139424253, 139424254.
1-(1-Alkenyl)-sn-glycero-3-phosphoethanolamine <=> O-1-Alk-1-enyl-2-acyl-sn-glycero-3-phosphoethanolamine. O-1-Alk-1-enyl-2-acyl-sn-glycero-3-phosphoethanolamine + H2O <=> 1-(1-Alkenyl)-sn-glycero-3-phosphoethanolamine + Carboxylate (R07379, EC 3.1.1.4). Catalysed by secretory phospholipase A2: pla2g10, 139367896, 139369538, 139369622, 139382778, proca1, 139389740, pla2g1b, 139410821, 139412019, pla2g3, 139422215, 139424636; phospholipase B1, membrane-associated: 139407858, 139415298, 139415629; cytosolic phospholipase A2: 139375973, 139381998, 139407699, pla2g4ab, pla2g4f.1, 139417479, 139417480; calcium-independent phospholipase A2: 139370184, 139424376; HRAS-like suppressor 3: 139366465, plaat1l, 139384225, 139388744, 139391213.
1-(1-Alkenyl)-sn-glycero-3-phosphoethanolamine <=> 1-(1-Alkenyl)-sn-glycerol. 1-(1-Alkenyl)-sn-glycero-3-phosphoethanolamine + H2O <=> 1-(1-Alkenyl)-sn-glycerol + Ethanolamine phosphate (R07380, EC 3.1.4.-). Catalysed by ectonucleotide pyrophosphatase/phosphodiesterase family member 6: enpp6 (139391108).
1-(1-Alkenyl)-sn-glycero-3-phosphoethanolamine <=> 1-(1-Alkenyl)-sn-glycero-3-phosphate. 1-(1-Alkenyl)-sn-glycero-3-phosphoethanolamine + H2O <=> 1-(1-Alkenyl)-sn-glycero-3-phosphate + Ethanolamine (R07388, EC 3.1.4.39). Catalysed by ectonucleotide pyrophosphatase/phosphodiesterase family member 2: 139373476, 139378678, 139391627, 139394437; lysophospholipase D: gdpd1 (139386004), 139407709, 139420984.
4-Fluoromuconolactone <=> 2-Maleylacetate. 4-Fluoromuconolactone + H2O <=> 2-Maleylacetate + Hydrofluoric acid (R08121, EC 3.1.1.45). Catalysed by carboxymethylenebutenolidase: cmbl.
9-cis-Retinol <=> 9-cis-Retinal. 9-cis-Retinol + NAD+ <=> 9-cis-Retinal + NADH + H+ (R08382, EC 1.1.1.315). Catalysed by 11-cis-retinol dehydrogenase / 3alpha-hydroxysteroid dehydrogenase: 139369940, 139414470.
9-cis-Retinal <=> 9-cis-Retinoic acid. 9-cis-Retinal + Oxygen + H2O <=> 9-cis-Retinoic acid + Hydrogen peroxide (R08384, EC 1.2.3.1). Catalysed by aldehyde oxidase: aox5, aox6.
9-cis-Retinal <=> 9-cis-Retinoic acid. 9-cis-Retinal + NAD+ + H2O <=> 9-cis-Retinoic acid + NADH + H+ (R08385, EC 1.2.1.36). Catalysed by retinal dehydrogenase: 139384298, 139384610, 139389336, 139397157, 139411475, 139412457.
9-cis-Retinol <=> 9-cis-Retinal. 9-cis-Retinol + NADP+ <=> 9-cis-Retinal + NADPH + H+ (R08383, EC 1.1.1.-). Catalysed by retinol dehydrogenase 12: 139367084, 139372357, 139372638, 139375468, 139383333, 139386805, crdh, 139404838, 139404846, 139420314, 139420315, 139420598.
Allopregnanolone <=> 5alpha-Pregnane-3alpha,17alpha-diol-20-one. Allopregnanolone + [Reduced NADPH---hemoprotein reductase] + Oxygen <=> 5alpha-Pregnane-3alpha,17alpha-diol-20-one + [Oxidized NADPH---hemoprotein reductase] + H2O (R13213, EC 1.14.14.19). Catalysed by steroid 17alpha-monooxygenase / 17alpha-hydroxyprogesterone deacetylase: cyp17a2, cyp17a1.
N-Acetyl-D-galactosamine <=> N-Acetyl-alpha-D-galactosamine 1-phosphate. N-Acetyl-D-galactosamine + ATP <=> N-Acetyl-alpha-D-galactosamine 1-phosphate + ADP (R08967, EC 2.7.1.157). Catalysed by N-acetylgalactosamine kinase: galk2 (139376441).
Links Long-chain acyl-CoA and CoA. Long-chain acyl-CoA + H2O <=> Long-chain fatty acid + CoA (R09450, EC 3.1.2.2). Catalysed by acyl-coenzyme A thioesterase 1/2/4: 139364920, 139372560, 139406447, 139407398; acyl-coenzyme A thioesterase THEM4: them4 (139405714); acyl-coenzyme A thioesterase 7: acot7; acyl-coenzyme A thioesterase MBLAC2: mblac2 (139389764), 139411914.
Prostaglandin F2alpha <=> Prostaglandin H2. Thioredoxin + Prostaglandin H2 <=> Thioredoxin disulfide + Prostaglandin F2alpha (R09506, EC 1.11.1.20). Catalysed by prostamide/prostaglandin F2alpha synthase: prxl2b (139414245).
FADH2 <=> FAD. FAD + NADPH + H+ <=> FADH2 + NADP+ (R09520, EC 1.5.1.30). Catalysed by biliverdin reductase / flavin reductase: 139382399, 139385633.
Phosphatidylinositol-3,4,5-trisphosphate <=> 1-Phosphatidyl-1D-myo-inositol 3,4-bisphosphate. Phosphatidylinositol-3,4,5-trisphosphate + H2O <=> 1-Phosphatidyl-1D-myo-inositol 3,4-bisphosphate + Orthophosphate (R09827, EC 3.1.3.36, 3.1.3.86). Catalysed by inositol polyphosphate 5-phosphatase INPP5B/F: 139366382, 139366566, ocrl, 139393948; phosphatidylinositol-3,4,5-trisphosphate 5-phosphatase 1: 139409584, inpp5d (139416142); phosphatidylinositol-3,4,5-trisphosphate 5-phosphatase 2: 139366236, 139382388, 139386300, 139391097; inositol polyphosphate 5-phosphatase INPP5E: 139389308, 139410776; synaptojanin: synj1.
Leukotriene C4 <=> Leukotriene D4. Leukotriene C4 + H2O <=> Leukotriene D4 + L-Glutamate (R09875, EC 3.4.19.14). Catalysed by gamma-glutamyltranspeptidase / glutathione hydrolase / leukotriene-C4 hydrolase: 139389350, 139389417, ggt1b, ggt5b, ggt5a, 139411988, 139422899.
2,3-Epoxymenaquinone <=> Menaquinol. 2,3-Epoxymenaquinone + Gla protein + H2O <=> Menaquinol + Gla protein precursor + CO2 + Oxygen (R09991, EC 4.1.1.90). Catalysed by vitamin K-dependent gamma-carboxylase: 139387883.
2,3-Epoxymenaquinone <=> Menaquinone. 2,3-Epoxymenaquinone + Dithiothreitol <=> Menaquinone + Oxidized dithiothreitol + H2O (R09992, EC 1.17.4.4). Catalysed by vitamin-K-epoxide reductase (warfarin-sensitive): vkorc1, vkorc1l1, 139420876.
Linamarin <=> Acetone cyanohydrin. Linamarin + H2O <=> Acetone cyanohydrin + beta-D-Glucose (R10040, EC 3.2.1.21). Catalysed by beta-glucosidase: gba3.
N-Acetylaspartylglutamate <=> N-Acetyl-L-aspartate. ATP + N-Acetyl-L-aspartate + L-Glutamate <=> ADP + Orthophosphate + N-Acetylaspartylglutamate (R10678, EC 6.3.2.41). Catalysed by beta-citrylglutamate/N-acetylaspartylglutamate synthase: 139368314, 139416442.
Very-long-chain (3R)-3-hydroxyacyl-CoA <=> Very-long-chain 3-oxoacyl-CoA. Very-long-chain (3R)-3-hydroxyacyl-CoA + NADP+ <=> Very-long-chain 3-oxoacyl-CoA + NADPH + H+ (R10826, EC 1.1.1.330). Catalysed by 17beta-estradiol 17-dehydrogenase / very-long-chain 3-oxoacyl-CoA reductase: 139368920, 139384697, 139403886, 139403917, 139406426, hsd20b2.
Very-long-chain (3R)-3-hydroxyacyl-CoA <=> Very-long-chain trans-2,3-dehydroacyl-CoA. Very-long-chain (3R)-3-hydroxyacyl-CoA <=> Very-long-chain trans-2,3-dehydroacyl-CoA + H2O (R10827, EC 4.2.1.134). Catalysed by very-long-chain (3R)-3-hydroxyacyl-CoA dehydratase: 139367190, 139380846, 139384317, 139384751, 139400830, 139406286, 139412277, hacd4 (139416118), 139420458.
1-Phosphatidyl-1D-myo-inositol 3,5-bisphosphate <=> 1-Phosphatidyl-1D-myo-inositol 5-phosphate. 1-Phosphatidyl-1D-myo-inositol 3,5-bisphosphate + H2O <=> 1-Phosphatidyl-1D-myo-inositol 5-phosphate + Orthophosphate (R10928, EC 3.1.3.95). Catalysed by myotubularin: 139378819, 139415898; myotubularin-related protein 1/2: 139378823, 139415900, 139418361, mtmr2 (139423011); myotubularin-related protein 3/4: 139390191, 139410815, 139417938, mtmr4 (139420868); myotubularin-related protein 6/7/8: 139366677, mtmr7a (139390996), 139403139, mtmr8 (139418420), 139419073, mtmr6 (139420321); myotubularin-related protein 14: mtmr14 (139370742), 139413827.
1-Phosphatidyl-1D-myo-inositol 5-phosphate <=> 1-Phosphatidyl-D-myo-inositol 4,5-bisphosphate. ATP + 1-Phosphatidyl-1D-myo-inositol 5-phosphate <=> ADP + 1-Phosphatidyl-D-myo-inositol 4,5-bisphosphate (R05803, EC 2.7.1.149). Catalysed by 1-phosphatidylinositol-5-phosphate 4-kinase: 139366930, pip4k2ca (139368449), 139370426, 139371004, 139416779, pip4k2aa (139420302), 139424626.
(S)-2-Aminobutanoate <=> 2-Oxobutanoate. (S)-2-Aminobutanoate + 2-Oxoglutarate <=> 2-Oxobutanoate + L-Glutamate (R10991, EC 2.6.1.42). Catalysed by branched-chain amino acid aminotransferase: 139364984, 139393168, 139421466.
(S)-2-Aminobutanoate <=> 2-Oxobutanoate. L-Alanine + 2-Oxobutanoate <=> Pyruvate + (S)-2-Aminobutanoate (R10992, EC 2.6.1.44). Catalysed by alanine-glyoxylate transaminase / (R)-3-amino-2-methylpropionate-pyruvate transaminase: agxt2.
(S)-2-Aminobutanoate <=> gamma-L-Glutamyl-L-2-aminobutyrate. ATP + L-Glutamate + (S)-2-Aminobutanoate <=> ADP + Orthophosphate + gamma-L-Glutamyl-L-2-aminobutyrate (R10993, EC 6.3.2.2). Catalysed by glutamate---cysteine ligase catalytic subunit: gclc, 139381168; glutamate---cysteine ligase regulatory subunit: 139406609, 139409265.
gamma-L-Glutamyl-L-2-aminobutyrate <=> Ophthalmate. ATP + gamma-L-Glutamyl-L-2-aminobutyrate + Glycine <=> ADP + Orthophosphate + Ophthalmate (R10994, EC 6.3.2.3). Catalysed by glutathione synthase: gss.
1-Phosphatidyl-1D-myo-inositol 3,5-bisphosphate <=> 1-Phosphatidyl-1D-myo-inositol 3-phosphate. 1-Phosphatidyl-1D-myo-inositol 3,5-bisphosphate + H2O <=> 1-Phosphatidyl-1D-myo-inositol 3-phosphate + Orthophosphate (R12124, EC 3.1.3.-). Catalysed by phosphatidylinositol 3,5-bisphosphate 5-phosphatase: fig4a (139407269).
Polyprenol <=> Dolichol. Dolichol + NADP+ <=> Polyprenol + NADPH + H+ (R12299, EC 1.3.1.94). Catalysed by 3-oxo-5-alpha-steroid 4-dehydrogenase 3 / polyprenol reductase: srd5a3.
Dolichol <=> Dolichyl phosphate. CTP + Dolichol <=> CDP + Dolichyl phosphate (R01018, EC 2.7.1.108). Catalysed by dolichol kinase: dolk (139408409).
Dolichol <=> Dolichal. Dolichol + NADP+ <=> Dolichal + NADPH + H+ (R13403, EC 1.1.1.441). Catalysed by polyprenol dehydrogenase [NAD(P)H]: 139413060.
Dolichal <=> ditrans,polycis-Polyprenal. Dolichal + NADP+ <=> ditrans,polycis-Polyprenal + NADPH + H+ (R13444, EC 1.3.1.94). Catalysed by 3-oxo-5-alpha-steroid 4-dehydrogenase 3 / polyprenol reductase: srd5a3.
C22972 <=> C22966 + Hexadecanoic acid. C22972 + H2O <=> C22966 + Hexadecanoic acid (R12687, EC 3.-.-.-). Catalysed by GPI inositol-deacylase: pgap1.
C22966 <=> C22967. C22966 + H2O <=> C22967 + Unsaturated fatty acid (R13395, EC 3.1.1.-). Catalysed by post-GPI attachment to proteins factor 3: pgap3.
Daidzin <=> Daidzein. Daidzin + H2O <=> Daidzein + beta-D-Glucose (R13051, EC 3.2.1.21). Catalysed by beta-glucosidase: gba3.
5alpha-Pregnane-3,20-dione <=> 5alpha-Pregnan-17alpha-ol-3,20-dione. 5alpha-Pregnane-3,20-dione + [Reduced NADPH---hemoprotein reductase] + Oxygen <=> 5alpha-Pregnan-17alpha-ol-3,20-dione + [Oxidized NADPH---hemoprotein reductase] + H2O (R13212, EC 1.14.14.19). Catalysed by steroid 17alpha-monooxygenase / 17alpha-hydroxyprogesterone deacetylase: cyp17a2, cyp17a1.
(GlcN)1 (Man)3 (EtN)2 (P)2 (protein)1 (Ino-P)1 <=> (GalNAc)1 (GlcN)1 (Man)3 (EtN)2 (P)2 (protein)1 (Ino-P)1. UDP-N-acetyl-D-galactosamine + G13046 <=> UDP + G13350 (R13390). Catalysed by post-GPI attachment to proteins factor 4: pgap4 (139370571).
(GalNAc)1 (GlcN)1 (Man)3 (EtN)2 (P)2 (protein)1 (Ino-P)1 <=> (Gal)1 (GalNAc)1 (GlcN)1 (Man)3 (EtN)2 (P)2 (protein)1 (Ino-P)1. UDP-D-galactose + G13350 <=> UDP + G13351 (R13391, EC 2.4.1.62). Catalysed by ganglioside galactosyltransferase: b3galt4, 139417211.
Polyprenol <=> ditrans,polycis-Polyprenal. Polyprenol + NAD+ <=> ditrans,polycis-Polyprenal + NADH + H+ (R13402, EC 1.1.1.441). Catalysed by polyprenol dehydrogenase [NAD(P)H]: 139413060.
21-Deoxycortisol <=> 11beta-Hydroxyandrost-4-ene-3,17-dione. 21-Deoxycortisol + [Reduced NADPH---hemoprotein reductase] + Oxygen <=> 11beta-Hydroxyandrost-4-ene-3,17-dione + Acetate + [Oxidized NADPH---hemoprotein reductase] + H2O (R13460, EC 1.14.14.32). Catalysed by steroid 17alpha-monooxygenase / 17alpha-hydroxyprogesterone deacetylase: cyp17a2, cyp17a1.
Acyl-[acyl-carrier protein] + Malonyl-[acyl-carrier protein] <=> 3-Oxoacyl-[acyl-carrier protein] + CO2 + Acyl-carrier protein (R02768, EC 2.3.1.179). Catalysed by 3-oxoacyl-[acyl-carrier-protein] synthase II: oxsm.

Other genes on the map
139373920: cytochrome b-c1 complex subunit Rieske, mitochondrial-like [K00411; EC 7.1.1.8]
139384667: cytochrome b-c1 complex subunit Rieske, mitochondrial-like [K00411; EC 7.1.1.8]
139411354: cytochrome b-c1 complex subunit Rieske, mitochondrial-like [K00411; EC 7.1.1.8]
uqcrc2a (139365126): ubiquinol-cytochrome c reductase core protein 2a [K00415]
uqcr10 (139421925): ubiquinol-cytochrome c reductase subunit 9 [K00419]
uqcr11 (139387065): ubiquinol-cytochrome c reductase subunit 10 [K00420]
139381358: acyl-CoA desaturase-like [K00507; EC 1.14.19.1]
139381461: acyl-CoA desaturase-like [K00507; EC 1.14.19.1]
139401794: acyl-CoA desaturase-like [K00507; EC 1.14.19.1]
139408856: stearoyl-CoA desaturase 5-like [K00507; EC 1.14.19.1]
139411105: acyl-CoA desaturase-like [K00507; EC 1.14.19.1]
139413072: acyl-CoA desaturase-like [K00507; EC 1.14.19.1]
139383088: galactosylgalactosylxylosylprotein 3-beta-glucuronosyltransferase 1 [K00735; EC 2.4.1.135]
139386393: galactosylgalactosylxylosylprotein 3-beta-glucuronosyltransferase 1-like isoform X1 [K00735; EC 2.4.1.135]
139418137: galactosylgalactosylxylosylprotein 3-beta-glucuronosyltransferase 1-like [K00735; EC 2.4.1.135]
139423230: galactosylgalactosylxylosylprotein 3-beta-glucuronosyltransferase 1-like isoform X1 [K00735; EC 2.4.1.135]
139373199: beta-galactoside alpha-2,6-sialyltransferase 2-like [K00779; EC 2.4.3.1]
139380585: beta-galactoside alpha-2,6-sialyltransferase 2-like [K00779; EC 2.4.3.1]
139405057: beta-galactoside alpha-2,6-sialyltransferase 2-like [K00779; EC 2.4.3.1]
139413017: beta-galactoside alpha-2,6-sialyltransferase 2-like isoform X1 [K00779; EC 2.4.3.1]
139390547: potassium-transporting ATPase alpha chain 1 isoform X1 [K01542; EC 7.2.2.19]
139423254: potassium-transporting ATPase alpha chain 1-like [K01542; EC 7.2.2.19]
139372895: potassium-transporting ATPase subunit beta-like [K01543; EC 7.2.2.19]
139399568: potassium-transporting ATPase subunit beta-like [K01543; EC 7.2.2.19]
139399937: potassium-transporting ATPase subunit beta-like [K01543; EC 7.2.2.19]
139412725: potassium-transporting ATPase subunit beta-like [K01543; EC 7.2.2.19]
139398190: D-glucuronyl C5-epimerase B-like [K01793; EC 5.1.3.17]
glceb (139411735): D-glucuronyl C5-epimerase B [K01793; EC 5.1.3.17]
139408804: F-type H+-transporting ATPase subunit e [K02129]
139373162: ATP synthase subunit beta, mitochondrial [K02133; EC 7.1.2.2]
139412984: ATP synthase subunit beta, mitochondrial-like [K02133; EC 7.1.2.2]
atp5f1e (139368742): F-type H+-transporting ATPase subunit epsilon [K02135]
139386551: V-type proton ATPase subunit H-like isoform X1 [K02144]
139366961: V-type proton ATPase catalytic subunit A-like [K02145; EC 7.1.2.2]
139388027: V-type proton ATPase catalytic subunit A-like [K02145; EC 7.1.2.2]
139418620: V-type proton ATPase catalytic subunit A-like [K02145; EC 7.1.2.2]
139420266: V-type proton ATPase catalytic subunit A [K02145; EC 7.1.2.2]
139387263: V-type proton ATPase subunit d 1-like [K02146]
139388582: V-type proton ATPase subunit B, brain isoform isoform X1 [K02147]
139405831: V-type proton ATPase subunit C 1-A [K02148]
139424023: V-type proton ATPase subunit C 1-A [K02148]
139408534: V-type proton ATPase subunit G 1-like [K02152]
139419425: V-type proton ATPase subunit e 1-like [K02153]
atp6v0e2 (139424369): ATPase H+ transporting V0 subunit e2 [K02153]
atp6v0a1a (139364679): V-type proton ATPase 116 kDa subunit a isoform X1 [K02154]
139366208: V-type proton ATPase 116 kDa subunit a 3-like isoform X1 [K02154]
139391202: V-type proton ATPase 116 kDa subunit a 3-like [K02154]
139408722: V-type proton ATPase 116 kDa subunit a 2-like isoform X1 [K02154]
139410966: V-type proton ATPase 116 kDa subunit a 2-like [K02154]
atp6v0cb (139368174): ATPase H+ transporting V0 subunit cb [K02155]
139376456: V-type proton ATPase 16 kDa proteolipid subunit c [K02155]
139406892: V-type proton ATPase 16 kDa proteolipid subunit c [K02155]
atp6v0ca (139420924): ATPase H+ transporting V0 subunit ca [K02155]
cox11 (139381872): cytochrome c oxidase assembly protein subunit 11 [K02258]
139368956: cytochrome c oxidase subunit 4 isoform 2, mitochondrial-like isoform X1 [K02263]
139384679: cytochrome c oxidase subunit 4 isoform 1, mitochondrial-like [K02263]
cox4i1l (139420616): cytochrome c oxidase subunit 4I1-like [K02263]
139409894: cytochrome c oxidase subunit 5B, mitochondrial-like [K02265]
139375331: cytochrome c oxidase subunit 7A2, mitochondrial-like [K02270]
139415626: cytochrome c oxidase subunit 8B, mitochondrial [K02273]
fuom (139416629): fucose mutarotase isoform X1 [K02431; EC 5.1.3.29]
139366084: glucosamine-6-phosphate isomerase 1-like [K02564; EC 3.5.99.6]
139375129: glucosamine-6-phosphate isomerase 2 [K02564; EC 3.5.99.6]
139391257: glucosamine-6-phosphate isomerase 1 isoform X1 [K02564; EC 3.5.99.6]
139366166: bifunctional heparan sulfate N-deacetylase/N-sulfotransferase 1-like [K02576; EC 3.5.1.-, 2.8.2.8]
139388353: bifunctional heparan sulfate N-deacetylase/N-sulfotransferase 1-like [K02576; EC 3.5.1.-, 2.8.2.8]
139390776: bifunctional heparan sulfate N-deacetylase/N-sulfotransferase 1-like [K02576; EC 3.5.1.-, 2.8.2.8]
139418698: bifunctional heparan sulfate N-deacetylase/N-sulfotransferase 1-like [K02576; EC 3.5.1.-, 2.8.2.8]
139381195: bifunctional heparan sulfate N-deacetylase/N-sulfotransferase 2-like [K02577; EC 3.5.1.-, 2.8.2.8]
139411371: bifunctional heparan sulfate N-deacetylase/N-sulfotransferase 2-like [K02577; EC 3.5.1.-, 2.8.2.8]
139374071: bifunctional heparan sulfate N-deacetylase/N-sulfotransferase 4-like isoform X1 [K02579; EC 3.5.1.-, 2.8.2.8]
139419172: bifunctional heparan sulfate N-deacetylase/N-sulfotransferase 4-like [K02579; EC 3.5.1.-, 2.8.2.8]
139416778: V-type proton ATPase subunit S1-like [K03662]
ndufs4 (139390087): NADH dehydrogenase (ubiquinone) Fe-S protein 4 [K03937]
139380494: NADH dehydrogenase [ubiquinone] flavoprotein 3, mitochondrial-like [K03944]
ndufa1 (139366402): NADH dehydrogenase (ubiquinone) 1 alpha subcomplex subunit 1 [K03945]
139388619: NADH dehydrogenase [ubiquinone] 1 alpha subcomplex subunit 3-like [K03947]
139367710: NADH dehydrogenase [ubiquinone] 1 alpha subcomplex subunit 4-like 2 [K03948]
139417228: cytochrome c oxidase subunit NDUFA4-like [K03948]
139364851: NADH dehydrogenase [ubiquinone] 1 alpha subcomplex subunit 6-like [K03950]
ndufa7 (139410115): NADH dehydrogenase (ubiquinone) 1 alpha subcomplex subunit 7 [K03951]
139365261: acyl carrier protein, mitochondrial-like [K03955]
ndufb1 (139415274): NADH dehydrogenase (ubiquinone) 1 beta subcomplex subunit 1 [K03957]
ndufb3 (139387138): NADH dehydrogenase (ubiquinone) 1 beta subcomplex subunit 3 [K03959]
139366913: NADH dehydrogenase [ubiquinone] 1 beta subcomplex subunit 4-like [K03960]
ndufb5 (139418793): NADH dehydrogenase (ubiquinone) 1 beta subcomplex subunit 5 [K03961]
139418219: NADH dehydrogenase (ubiquinone) 1 beta subcomplex subunit 8 [K03964]
ndufb9 (139373480): NADH dehydrogenase [ubiquinone] 1 beta subcomplex subunit 9 [K03965]
ndufc1 (139390750): NADH dehydrogenase (ubiquinone) 1 subunit C1 [K03967]
ndufc2 (139385927): NADH dehydrogenase (ubiquinone) 1 subunit C2 [K03968]
gpaa1 (139386965): GPI-anchor transamidase subunit GAA1 [K05289]
pigk (139386958): GPI-anchor transamidase subunit K [K05290]
pigs (139388499): GPI-anchor transamidase subunit S [K05291]
139368316: GPI-anchor transamidase subunit T [K05292]
139413192: GPI-anchor transamidase subunit U [K05293]
139380964: cytochrome c [K08738]
139398638: cytochrome c [K08738]
139372788: beta-1,4-N-acetylgalactosaminyltransferase 3-like [K09656; EC 2.4.1.244]
139406244: beta-1,4-N-acetylgalactosaminyltransferase 3-like [K09656; EC 2.4.1.244]
b4galnt4a (139367905): N-acetyl-beta-glucosaminyl-glycoprotein 4-beta-N-acetylgalactosaminyltransferase 1 [K09657; EC 2.4.1.244]
139381451: galactosylgalactosylxylosylprotein 3-beta-glucuronosyltransferase 2-like [K10157; EC 2.4.1.135]
139417193: galactosylgalactosylxylosylprotein 3-beta-glucuronosyltransferase 2-like [K10157; EC 2.4.1.135]
139416543: NADH dehydrogenase [ubiquinone] 1 beta subcomplex subunit 11, mitochondrial-like [K11351]
139379314: NADH dehydrogenase [ubiquinone] 1 alpha subcomplex subunit 12-like [K11352]
139386825: NADH dehydrogenase [ubiquinone] 1 alpha subcomplex subunit 13-like [K11353]
pdhx (139406650): dihydrolipoamide dehydrogenase-binding protein of pyruvate dehydrogenase complex [K13997]
139368472: 6-phosphofructo-2-kinase/fructose-2, 6-bisphosphatase-like isoform X1 [K19028; EC 2.7.1.105, 3.1.3.46]
139378781: 6-phosphofructo-2-kinase/fructose-2, 6-bisphosphatase-like isoform X1 [K19028; EC 2.7.1.105, 3.1.3.46]
139416772: 6-phosphofructo-2-kinase/fructose-2, 6-bisphosphatase-like isoform X1 [K19028; EC 2.7.1.105, 3.1.3.46]
139368621: 6-phosphofructo-2-kinase/fructose-2, 6-bisphosphatase 2-like [K19029; EC 2.7.1.105, 3.1.3.46]
139371178: 6-phosphofructo-2-kinase/fructose-2, 6-bisphosphatase 2-like isoform X1 [K19029; EC 2.7.1.105, 3.1.3.46]
139413441: 6-phosphofructo-2-kinase/fructose-2, 6-bisphosphatase 2-like isoform X1 [K19029; EC 2.7.1.105, 3.1.3.46]
139416613: 6-phosphofructo-2-kinase/fructose-2, 6-bisphosphatase 2-like isoform X1 [K19029; EC 2.7.1.105, 3.1.3.46]
139371058: 6-phosphofructo-2-kinase/fructose-2, 6-bisphosphatase 4-like isoform X1 [K19030; EC 2.7.1.105, 3.1.3.46]
139371235: 6-phosphofructo-2-kinase/fructose-2, 6-bisphosphatase 4-like isoform X1 [K19030; EC 2.7.1.105, 3.1.3.46]
139413391: 6-phosphofructo-2-kinase/fructose-2, 6-bisphosphatase 4-like isoform X1 [K19030; EC 2.7.1.105, 3.1.3.46]
139413545: 6-phosphofructo-2-kinase/fructose-2, 6-bisphosphatase 4-like isoform X1 [K19030; EC 2.7.1.105, 3.1.3.46]

Modules complete in this genome
Steroid hormone biosynthesis, cholesterol => pregnenolone => progesterone (M00107)
C21-Steroid hormone biosynthesis, progesterone => cortisol/cortisone (M00109)
C19/C18-Steroid hormone biosynthesis, pregnenolone => androstenedione => estrone (M00110)
Serine biosynthesis, glycerate-3P => serine (M00020)
GABA (gamma-Aminobutyrate) shunt (M00027)
Thyroid hormone biosynthesis, tyrosine => triiodothyronine/thyroxine (M00043)
C10-C20 isoprenoid biosynthesis, non-plant eukaryotes (M00367)
Urea cycle (M00029)
Methionine degradation (M00035)
Ubiquinone biosynthesis, eukaryotes, 4-hydroxybenzoate + polyprenyl-PP => ubiquinone (M00128)
Pyrimidine degradation, uracil => beta-alanine, thymine => 3-aminoisobutanoate (M00046)
De novo purine biosynthesis, PRPP + glutamine => IMP (M00048)
Adenine ribonucleotide biosynthesis, IMP => ADP,ATP (M00049)
Guanine ribonucleotide biosynthesis, IMP => GDP,GTP (M00050)
Pyrimidine ribonucleotide biosynthesis, UMP => UDP/UTP,CDP/CTP (M00052)
Inositol phosphate metabolism, PI=> PIP2 => Ins(1,4,5)P3 => Ins(1,3,4,5)P4 (M00130)
Inositol phosphate metabolism, Ins(1,3,4,5)P4 => Ins(1,3,4)P3 => myo-inositol (M00131)
Inositol phosphate metabolism, Ins(1,3,4)P3 => phytate (M00132)
Polyamine biosynthesis, arginine => ornithine => putrescine (M00134)
Lysine degradation, lysine => saccharopine => acetoacetyl-CoA (M00032)
Deoxyribonucleotide biosynthesis, ADP/GDP/CDP/UDP => dATP/dGTP/dCTP/dUTP (M00053)
Methionine salvage pathway (M00034)
Leucine degradation, leucine => acetoacetate + acetyl-CoA (M00036)
beta-Oxidation, acyl-CoA synthesis (M00086)
GABA biosynthesis, eukaryotes, putrescine => GABA (M00135)
Lactosylceramide biosynthesis (M00066)
C1-unit interconversion, eukaryotes (M00141)
N-glycan precursor biosynthesis (M00055)
Glycosaminoglycan biosynthesis, linkage tetrasaccharide (M00057)
Glycosaminoglycan biosynthesis, chondroitin sulfate backbone (M00058)
Glycosaminoglycan biosynthesis, heparan sulfate backbone (M00059)
Cysteine biosynthesis, homocysteine + serine => cysteine (M00338)
Melatonin biosynthesis, animals, tryptophan => serotonin => melatonin (M00037)
Tryptophan metabolism, tryptophan => kynurenine => 2-aminomuconate (M00038)
Catecholamine biosynthesis, tyrosine => dopamine => noradrenaline => adrenaline (M00042)
Tyrosine degradation, tyrosine => homogentisate (M00044)
Histidine degradation, histidine => N-formiminoglutamate => glutamate (M00045)
Creatine pathway (M00047)
NADH dehydrogenase (ubiquinone) Fe-S protein/flavoprotein complex, mitochondria (M00143)
Citrate cycle, first carbon oxidation, oxaloacetate => 2-oxoglutarate (M00010)
Citrate cycle, second carbon oxidation, 2-oxoglutarate => oxaloacetate (M00011)
Glycolysis, core module involving three-carbon compounds (M00002)
Gluconeogenesis, oxaloacetate => fructose-6P (M00003)
Pentose phosphate pathway (Pentose phosphate cycle) (M00004)
PRPP biosynthesis, ribose-5P => PRPP (M00005)
Pentose phosphate pathway, oxidative phase, glucose-6P => ribulose-5P (M00006)
Glycolysis (Embden-Meyerhof pathway), glucose => pyruvate (M00001)
Glutathione biosynthesis, glutamate => glutathione (M00118)
Fatty acid elongation in endoplasmic reticulum (M00415)
Pentose phosphate pathway, non-oxidative phase, fructose-6P => ribose-5P (M00007)
Cholecalciferol biosynthesis (M00103)
Glucuronate pathway (uronate pathway) (M00014)
Proline biosynthesis, glutamate => proline (M00015)
Coenzyme A biosynthesis, pantothenate => CoA (M00120)
C5 isoprenoid biosynthesis, mevalonate pathway (M00095)
Acylglycerol degradation (M00098)
Sphingosine biosynthesis (M00099)
Sphingosine degradation (M00100)
Cholesterol biosynthesis, FPP => cholesterol (M00101)
Propanoyl-CoA metabolism, propanoyl-CoA => succinyl-CoA (M00741)
Purine degradation, xanthine => urea (M00546)
UDP-Glc biosynthesis, Glc => UDP-Glc (M00549)
Betaine biosynthesis, choline => betaine (M00555)
Glycine cleavage system (M00621)
Galactose degradation, Leloir pathway, galactose => alpha-D-glucose-1P (M00632)
UDP-Gal biosynthesis, Gal => UDP-Gal (M00554)
Sulfoglycolipids biosynthesis, ceramide/1-alkyl-2-acylglycerol => sulfatide/seminolipid (M00067)
Glycosphingolipid biosynthesis, ganglio series, LacCer => GT3 (M00069)
Glycosphingolipid biosynthesis, lacto-series, LacCer => Lc4Cer (M00070)
Glycosphingolipid biosynthesis, neolacto-series, LacCer => nLc4Cer (M00071)
N-glycan precursor trimming (M00073)
N-glycan biosynthesis, complex type (M00075)
Dermatan sulfate degradation (M00076)
Chondroitin sulfate degradation (M00077)
V-type ATPase, eukaryotes (M00160)
Heparan sulfate degradation (M00078)
Keratan sulfate degradation (M00079)
Fatty acid biosynthesis, initiation (M00082)
Fatty acid biosynthesis, elongation (M00083)
Pyruvate oxidation, pyruvate => acetyl-CoA (M00307)
Fatty acid elongation in mitochondria (M00085)
beta-Oxidation (M00087)
Triacylglycerol biosynthesis (M00089)
Phosphatidylcholine (PC) biosynthesis, choline => PC (M00090)
Phosphatidylcholine (PC) biosynthesis, PE => PC (M00091)
Phosphatidylethanolamine (PE) biosynthesis, ethanolamine => PE (M00092)
Ceramide biosynthesis (M00094)
beta-Oxidation, peroxisome, VLCFA (M00861)
Fatty acid biosynthesis in mitochondria, animals (M00873)
Heme biosynthesis, animals and fungi, glycine => heme (M00868)
Tetrahydrobiopterin biosynthesis, GTP => BH4 (M00842)
Arginine biosynthesis, ornithine => arginine (M00844)
Glycogen degradation, glycogen => glucose-6P (M00855)
Glycogen biosynthesis, glucose-1P => glycogen/starch (M00854)
Lipoic acid biosynthesis, eukaryotes, octanoyl-ACP => dihydrolipoyl-H (M00882)
Lipoic acid biosynthesis, animals and bacteria, octanoyl-ACP => dihydrolipoyl-H => dihydrolipoyl-E2 (M00883)
UDP-GlcNAc biosynthesis, eukaryotes, Fru-6P => UDP-GlcNAc (M00892)
Pyrimidine deoxyribonucleotide biosynthesis, UDP => dTTP (M00938)
Proline degradation, proline => glutamate (M00970)
Proline metabolism (M00972)
Guanine ribonucleotide degradation, GMP => Urate (M00959)
CMP-Neu5Ac/Neu5Gc biosynthesis, animals, UDP-GlcNAc => CMP-Neu5Ac => CMP-Neu5Gc (M00955)
Betaine metabolism, animals, betaine => glycine (M00974)
Adenine ribonucleotide degradation, AMP => Urate (M00958)
NAD biosynthesis, tryptophan => quinolinate => NAD (M00912)
GDP-L-Fuc biosynthesis, GDP-Man => GDP-L-Fuc (M01016)
GPI-anchor remodeling (M00983)
UDP-GlcNAc biosynthesis, GlcNAc => UDP-GlcNAc (M01003)
GDP-Man biosynthesis, Man => GDP-Man (M01015)
GDP-L-Fuc biosynthesis, L-Fuc => GDP-L-Fuc (M01001)
GDP-Man biosynthesis, Fru-6P => GDP-Man (M01000)
C19-Steroid hormone biosynthesis, pregnenolone => testosterone => dihydrotestosterone (M00976)
